One subsystem of NceranaePA08_1199 (maureencarey/paradigm), a genome-scale metabolic model of an organism or community that the file does not name: 4 reactions and 3 genes.
The model file names no subsystems; reactions are grouped by the subsystem or pathway that their identifiers have in BiGG, VMH, KEGG or MetaCyc, so a group may be only a fragment of its pathway.

reaction | equation | compartment | EC | gene rule | PMID
Glycine-cleavage complex | Glycine + H+ + Lipoylprotein -> S Aminomethyldihydrolipoylprotein + CO2 | cytoplasm | 1.4.4.2 | AAJ76_4400035648 | -
Glycolate dehydrogenase | Oxidized ferredoxin + Glycolate -> Reduced ferredoxin + Glyoxylate | cytoplasm | - | AAJ76_400085103-t41_1-p1 | -
Glycine dehydrogenase (decarboxylating) | Glycine + Lipoylprotein -> S Aminomethyldihydrolipoylprotein + CO2 | cytoplasm | 1.4.4.2 | AAJ76_4400035648 | -
Acetyl-CoA:glycine C-acetyltransferase | Acetyl-CoA + Glycine -> L-2-Amino-3-oxobutanoate + CoA + H+ | cytoplasm | 2.3.1.37, 2.3.1.29 | AAJ76_5600021672-t41_1-p1 | -

Subsystem: Glycine, serine and threonine metabolism